A KEGG organism pathway
Organism: Azospirillum brasilense Sp 7 (Prokaryotes > Bacteria > Alphaproteobacteria > Azospirillum)
Derived from the reference map by orthology, which does not show that the pathway is active here.

Genes
  AMK58_00665: D-alanyl-D-alanine dipeptidase [K08641; EC 3.4.13.22]
  AMK58_03905: D-alanine--D-alanine ligase [K01921; EC 6.3.2.4]
  AMK58_07350: alanine racemase [K01775; EC 5.1.1.1]
  AMK58_24845: hypothetical protein [K01775; EC 5.1.1.1]
  AMK58_03945: UDP-N-acetylmuramoylalanyl-D-glutamyl-2,6-diaminopimelate--D-alanyl-D-alanine ligase [K01929; EC 6.3.2.10]
  mraY (AMK58_03940): phospho-N-acetylmuramoyl-pentapeptide-transferase [K01000; EC 2.7.8.13]
  AMK58_03925: UDP-N-acetylglucosamine--N-acetylmuramyl-(pentapeptide) pyrophosphoryl-undecaprenol N-acetylglucosamine transferase [K02563; EC 2.4.1.227]
  AMK58_01720: hypothetical protein [K07260; EC 3.4.17.14]

This pathway is Vancomycin resistance - Azospirillum brasilense Sp 7.
KEGG pathway abf01502
Class: Human Diseases > Drug resistance: antimicrobial
